486698.10 (emmamglass/ProbioticsAndWomensHealth): Biosynthesis of type II polyketide products
Organism: Mycobacterium riyadhense
3 reactions and 2 genes.
The model file names no subsystems; reactions are grouped by the subsystem or pathway that their identifiers have in BiGG, VMH, KEGG or MetaCyc, so a group may be only a fragment of its pathway.

1. epsilon-rhodomycin-T acylhydrolase (rxn16178_c)
   epsilon-Rhodomycin T + H2O <-> 15-Demethoxy-epsilon-rhodomycin + Methanol + H+  (cytosol)
   Genes: ag:AAA83422

2. aclacinomycin N:oxygen oxidoreductase (rxn16175_c), EC 1.1.3.-, 1.1.3.45
   (1R,2R,4S)-2-ethyl-2,7-dihydroxy-1-(methoxycarbonyl)-6,11-dioxo-4-{[2,3,6-trideoxy-4-O-{2,6-dideoxy-4-O-[(2S,5S,6S)-5-hydroxy-6-methyltetrahydro-2H-pyran-2-yl]-alpha-L-lyxo-hexopyranosyl}-3-(dimethylammonio)-alpha-L-lyxo-hexopyranosyl]oxy}-1,2,3,4,6,11-hexahydrotetracen-5-olate + O2 -> (1R,2R,4S)-2-ethyl-2,7-dihydroxy-1-(methoxycarbonyl)-6,11-dioxo-4-{[2,3,6-trideoxy-4-O-{2,6-dideoxy-4-O-[(2R,6S)-6-methyl-5-oxotetrahydro-2H-pyran-2-yl]-alpha-L-lyxo-hexopyranosyl}-3-(dimethylammonio)-alpha-L-lyxo-hexopyranosyl]oxy}-1,2,3,4,6,11-hexahydrotetracen-5-olate + H2O2  (cytosol)
   Genes: ag:ABI15166

3. aclacinomycin A:oxygen oxidoreductase (rxn16176_c), EC 1.3.3.-, 1.3.3.14
   O2 + (1R,2R,4S)-2-ethyl-2,7-dihydroxy-1-(methoxycarbonyl)-6,11-dioxo-4-{[2,3,6-trideoxy-4-O-{2,6-dideoxy-4-O-[(2R,6S)-6-methyl-5-oxotetrahydro-2H-pyran-2-yl]-alpha-L-lyxo-hexopyranosyl}-3-(dimethylammonio)-alpha-L-lyxo-hexopyranosyl]oxy}-1,2,3,4,6,11-hexahydrotetracen-5-olate -> (1R,2R,4S)-2-ethyl-2,7-dihydroxy-1-(methoxycarbonyl)-6,11-dioxo-4-{[2,3,6-trideoxy-4-O-{2,6-dideoxy-4-O-[(2R,6S)-6-methyl-5-oxo-5,6-dihydro-2H-pyran-2-yl]-alpha-L-lyxo-hexopyranosyl}-3-(dimethylazaniumyl)-alpha-L-lyxo-hexopyranosyl]oxy}-1,2,3,4,6,11-hexahydrotetracen-5-olate + H2O2  (cytosol)
   Genes: ag:ABI15166